Fructose and mannose metabolism in Streptococcus pneumoniae SPN7465
Subsystem of AGORA2 Streptococcus pneumoniae SPN7465, a genome-scale metabolic model of Streptococcus pneumoniae SPN7465, version 2.01. It holds 6 reactions and 7 genes.

reaction | equation | compartment | EC | gene rule | PMID
D-Fructose 1-Phosphate D-Glyceraldehyde-3-Phosphate-Lyase | D-Fructose 1-phosphate <=> Dihydroxyacetone phosphate + D-Glyceraldehyde | cytosol | 4.1.2.13 | SPN7465_RS00435 | -
L-fucose isomerase | L-fucose <=> L-fuculose | cytosol | 5.3.1.25 | SPN7465_RS07865 | -
L-fuculokinase | ATP + L-fuculose => ADP + L-Fuculose 1-phosphate + H+ | cytosol | 2.7.1.51 | SPN7465_RS07910 | -
Hexokinase (D-Fructose:ATP) | ATP + D-Fructose => ADP + D-Fructose 6-phosphate + H+ | cytosol | 2.7.1.1, 2.7.1.4 | SPN7465_RS10860 | -
Mannose-6-Phosphate Isomerase | D-Mannose 6-phosphate <=> D-Fructose 6-phosphate | cytosol | 5.3.1.8 | SPN7465_RS01020 | -
Alpha-galactosidase (EC 3.2.1.22) | H2O + mannotriose (beta-1,4) <=> D-Galactose + Melibiose | cytosol | 3.2.1.22 | SPN7465_RS07755 or SPN7465_RS07880 | -

Genes: SPN7465_RS00435, SPN7465_RS07865, SPN7465_RS07910, SPN7465_RS10860, SPN7465_RS01020, SPN7465_RS07755, SPN7465_RS07880